One subsystem of AGORA 1.03 Arthrobacter castelli DSM 16402, a genome-scale metabolic model of Arthrobacter castelli DSM 16402: 18 reactions and 9 genes.

1. S-adenosylmethione:2-demthylmenaquinone methyltransferase (menaquinone 8)
   2-Demethylmenaquinone 8 + S-Adenosyl-L-methionine ⇌ S-Adenosyl-L-homocysteine + H+ + Menaquinone 8  (cytosol)
   Genes: g.207043.CDS.427

2. 2-heptaprenyl-1,4-naphthoquinone methyltransferase (EC 2.1.1.163)
   S-Adenosyl-L-methionine + Demethylphylloquinone ⇌ S-Adenosyl-L-homocysteine + H+ + phylloquinone  (cytosol)
   Genes: g.207043.CDS.427 or g.207043.CDS.427

3. Hydroxybenzoate octaprenyltransferase, EC 2.5.1.39
   4-hydroxybenzoate + all-trans-Octaprenyl diphosphate → 3-Octaprenyl-4-hydroxybenzoate + Diphosphate  (cytosol)
   Genes: unknown gene

4. Octaprenyl-hydroxybenzoate decarboxylase, EC 4.1.1.98
   3-Octaprenyl-4-hydroxybenzoate + H+ → 2-Octaprenylphenol + CO2  (cytosol)
   Genes: unknown gene

5. 2-Octaprenylphenol hydroxylase (anaerobic)
   2-Octaprenylphenol + 2 ATP + 3 H2O + NAD+ → 2-Octaprenyl-6-hydroxyphenol + 2 ADP + 3 H+ + NADH + 2 phosphate  (cytosol)

6. 2-octaprenyl-6-hydroxyphenol methylase, EC 2.1.1.222
   2-Octaprenyl-6-hydroxyphenol + S-Adenosyl-L-methionine → 2-Octaprenyl-6-methoxyphenol + S-Adenosyl-L-homocysteine + H+  (cytosol)
   Genes: unknown gene

7. 2-octaprenyl-6-methoxyphenol hydroxylase (anaerobic)
   2-Octaprenyl-6-methoxyphenol + 2 ATP + 3 H2O + NAD+ → 2-Octaprenyl-6-methoxy-1,4-benzoquinol + 2 ADP + 3 H+ + NADH + 2 phosphate  (cytosol)

8. 2-Octaprenyl-6-methoxy-benzoquinol methylase, EC 2.1.1.201
   2-Octaprenyl-6-methoxy-1,4-benzoquinol + S-Adenosyl-L-methionine → 2-Octaprenyl-3-methyl-6-methoxy- 1,4-benzoquinol + S-Adenosyl-L-homocysteine + H+  (cytosol)

9. 2-Octaprenyl-3-methyl-6-methoxy-1,4-benzoquinol hydroxylase (anaerobic)
   2-Octaprenyl-3-methyl-6-methoxy- 1,4-benzoquinol + 2 ATP + 3 H2O + NAD+ → 2-Octaprenyl-3-methyl-5-hydroxy-6-methoxy-1,4-benzoquinol + 2 ADP + 3 H+ + NADH + 2 phosphate  (cytosol)

10. 3-Dimethylubiquinonol 3-methyltransferase, EC 2.1.1.64
   2-Octaprenyl-3-methyl-5-hydroxy-6-methoxy-1,4-benzoquinol + S-Adenosyl-L-methionine → S-Adenosyl-L-homocysteine + H+ + Ubiquinol-8  (cytosol)

11. isochorismate synthase, EC 5.4.4.2
   chorismate ⇌ Isochorismate  (cytosol)
   Genes: g.207043.CDS.507

12. 2-succinyl-5-enolpyruvyl-6-hydroxy-3-cyclohexene-1-carboxylic-acid synthase
   2-Oxoglutarate + H+ + Isochorismate → 2-Succinyl-5-enolpyruvyl-6-hydroxy-3-cyclohexene-1-carboxylate + CO2  (cytosol)
   Genes: g.207043.CDS.866

13. 2-succinyl-6-hydroxy-2,4-cyclohexadiene-1-carboxylate synthase, EC 4.2.99.20
   2-Succinyl-5-enolpyruvyl-6-hydroxy-3-cyclohexene-1-carboxylate → 2-Succinyl-6-hydroxy-2,4-cyclohexadiene-1-carboxylate + pyruvate  (cytosol)
   Genes: unknown gene

14. O-succinylbenzoate-CoA synthase, EC 4.2.1.113
   2-Succinyl-6-hydroxy-2,4-cyclohexadiene-1-carboxylate → H2O + o-Succinylbenzoate  (cytosol)
   Genes: g.207043.CDS.474

15. o-succinylbenzoate-CoA ligase, EC 6.2.1.26
   ATP + CoA + o-Succinylbenzoate → AMP + Diphosphate + O-Succinylbenzoyl-CoA  (cytosol)
   Genes: g.207043.CDS.2838

16. naphthoate synthase, EC 4.1.3.36
   O-Succinylbenzoyl-CoA → CoA + 1,4-Dihydroxy-2-naphthoate  (cytosol)
   Genes: g.207043.CDS.2082 or (g.207043.CDS.3134 or g.207043.CDS.4199)

17. 1,4-dihydroxy-2-naphthoate octaprenyltransferase (EC 2.5.1.74)
   1,4-Dihydroxy-2-naphthoate + Phytyl diphosphate ⇌ CO2 + Demethylphylloquinone + H+ + Diphosphate  (cytosol)
   Genes: g.207043.CDS.1950

18. 1,4-dihydroxy-2-naphthoate octaprenyltransferase, EC 2.5.1.74
   1,4-Dihydroxy-2-naphthoate + H+ + all-trans-Octaprenyl diphosphate → 2-Demethylmenaquinol 8 + CO2 + Diphosphate  (cytosol)
   Genes: g.207043.CDS.1950

Subsystem: Ubiquinone and other terpenoid-quinone biosynthesis